Pyrimidine metabolism in Streptococcus pneumoniae (strain AP200) (part 1 of 8)
Subsystem of Path2Models BMID000000142041, a genome-scale metabolic model of Streptococcus pneumoniae (strain AP200). It holds 68 reactions and 4286 genes.
The model assigns no subsystems; reactions are grouped by the KEGG pathway of their KEGG reaction, so a group may be only a fragment of its pathway. Arrows are two-way because the pipeline did not curate directions.

1. ATP:UMP phosphotransferase, EC 2.7.4.14, 2.7.4.22, 2.7.4.25, 2.7.4.4
   UDP + ADP ⇌ ATP + UMP(2-)  (intracellular)
   Genes: SPAP_0976 or SPAP_1624 or MetaCyc_GHDB_974_MONOMER or MetaCyc_GHDB_1621_MONOMER

2. UMP:diphosphate phospho-alpha-D-ribosyltransferase, EC 2.4.2.9
   uracil + 5-phosphoribosyl diphosphate ⇌ diphosphate(3-) + UMP(2-)  (intracellular)
   Genes: SPAP_0720 or SPAP_1303 or MetaCyc_GHDB_719_MONOMER or MetaCyc_GHDB_1301_MONOMER or MetaCyc_GHDB_1301_MONOMER_100 or MetaCyc_GHDB_1301_MONOMER_101 or MetaCyc_GHDB_1301_MONOMER_102 or MetaCyc_GHDB_1301_MONOMER_103 or MetaCyc_GHDB_1301_MONOMER_104 or MetaCyc_GHDB_1301_MONOMER_105 or MetaCyc_GHDB_1301_MONOMER_106 or MetaCyc_GHDB_1301_MONOMER_107 or MetaCyc_GHDB_1301_MONOMER_108 or MetaCyc_GHDB_1301_MONOMER_109 or MetaCyc_GHDB_1301_MONOMER_110 or MetaCyc_GHDB_1301_MONOMER_111 or MetaCyc_GHDB_1301_MONOMER_112 or MetaCyc_GHDB_1301_MONOMER_113 or MetaCyc_GHDB_1301_MONOMER_114 or MetaCyc_GHDB_1301_MONOMER_115 or MetaCyc_GHDB_1301_MONOMER_116 or MetaCyc_GHDB_1301_MONOMER_117 or MetaCyc_GHDB_1301_MONOMER_118 or MetaCyc_GHDB_1301_MONOMER_119 or MetaCyc_GHDB_1301_MONOMER_120 or MetaCyc_GHDB_1301_MONOMER_121 or MetaCyc_GHDB_1301_MONOMER_122 or MetaCyc_GHDB_1301_MONOMER_123 or MetaCyc_GHDB_1301_MONOMER_124 or MetaCyc_GHDB_1301_MONOMER_125 or MetaCyc_GHDB_1301_MONOMER_126 or MetaCyc_GHDB_1301_MONOMER_127 or MetaCyc_GHDB_1301_MONOMER_128 or MetaCyc_GHDB_1301_MONOMER_129 or MetaCyc_GHDB_1301_MONOMER_130 or MetaCyc_GHDB_1301_MONOMER_131 or MetaCyc_GHDB_1301_MONOMER_132 or MetaCyc_GHDB_1301_MONOMER_133 or MetaCyc_GHDB_1301_MONOMER_134 or MetaCyc_GHDB_1301_MONOMER_135 or MetaCyc_GHDB_1301_MONOMER_136 or MetaCyc_GHDB_1301_MONOMER_137 or MetaCyc_GHDB_1301_MONOMER_138 or MetaCyc_GHDB_1301_MONOMER_139 or MetaCyc_GHDB_1301_MONOMER_140 or MetaCyc_GHDB_1301_MONOMER_141 or MetaCyc_GHDB_1301_MONOMER_142 or MetaCyc_GHDB_1301_MONOMER_143 or MetaCyc_GHDB_1301_MONOMER_144 or MetaCyc_GHDB_1301_MONOMER_145 or MetaCyc_GHDB_1301_MONOMER_146 or MetaCyc_GHDB_1301_MONOMER_147 or MetaCyc_GHDB_1301_MONOMER_148 or MetaCyc_GHDB_1301_MONOMER_149 or MetaCyc_GHDB_1301_MONOMER_150 or MetaCyc_GHDB_1301_MONOMER_151 or MetaCyc_GHDB_1301_MONOMER_152 or MetaCyc_GHDB_1301_MONOMER_153 or MetaCyc_GHDB_1301_MONOMER_154 or MetaCyc_GHDB_1301_MONOMER_155 or MetaCyc_GHDB_1301_MONOMER_156 or MetaCyc_GHDB_1301_MONOMER_157 or MetaCyc_GHDB_1301_MONOMER_158 or MetaCyc_GHDB_1301_MONOMER_159 or MetaCyc_GHDB_1301_MONOMER_160 or MetaCyc_GHDB_1301_MONOMER_161 or MetaCyc_GHDB_1301_MONOMER_162 or MetaCyc_GHDB_1301_MONOMER_163 or MetaCyc_GHDB_1301_MONOMER_164 or MetaCyc_GHDB_1301_MONOMER_165 or MetaCyc_GHDB_1301_MONOMER_166 or MetaCyc_GHDB_1301_MONOMER_167 or MetaCyc_GHDB_1301_MONOMER_168 or MetaCyc_GHDB_1301_MONOMER_169 or MetaCyc_GHDB_1301_MONOMER_170 or MetaCyc_GHDB_1301_MONOMER_171 or MetaCyc_GHDB_1301_MONOMER_172 or MetaCyc_GHDB_1301_MONOMER_173 or MetaCyc_GHDB_1301_MONOMER_174 or MetaCyc_GHDB_1301_MONOMER_175 or MetaCyc_GHDB_1301_MONOMER_176 or MetaCyc_GHDB_1301_MONOMER_177 or MetaCyc_GHDB_1301_MONOMER_178 or MetaCyc_GHDB_1301_MONOMER_179 or MetaCyc_GHDB_1301_MONOMER_180 or MetaCyc_GHDB_1301_MONOMER_181 or MetaCyc_GHDB_1301_MONOMER_182 or MetaCyc_GHDB_1301_MONOMER_183 or MetaCyc_GHDB_1301_MONOMER_184 or MetaCyc_GHDB_1301_MONOMER_185 or MetaCyc_GHDB_1301_MONOMER_186 or MetaCyc_GHDB_1301_MONOMER_187 or MetaCyc_GHDB_1301_MONOMER_188 or MetaCyc_GHDB_1301_MONOMER_189 or MetaCyc_GHDB_1301_MONOMER_190 or MetaCyc_GHDB_1301_MONOMER_191 or MetaCyc_GHDB_1301_MONOMER_192 or MetaCyc_GHDB_1301_MONOMER_193 or MetaCyc_GHDB_1301_MONOMER_194 or MetaCyc_GHDB_1301_MONOMER_195 or MetaCyc_GHDB_1301_MONOMER_196 or MetaCyc_GHDB_1301_MONOMER_197 or MetaCyc_GHDB_1301_MONOMER_198 or MetaCyc_GHDB_1301_MONOMER_199 or MetaCyc_GHDB_1301_MONOMER_200 or MetaCyc_GHDB_1301_MONOMER_201 or MetaCyc_GHDB_1301_MONOMER_202 or MetaCyc_GHDB_1301_MONOMER_203 or MetaCyc_GHDB_1301_MONOMER_204 or MetaCyc_GHDB_1301_MONOMER_205 or MetaCyc_GHDB_1301_MONOMER_206 or MetaCyc_GHDB_1301_MONOMER_207 or MetaCyc_GHDB_1301_MONOMER_208 or MetaCyc_GHDB_1301_MONOMER_209 or MetaCyc_GHDB_1301_MONOMER_210 or MetaCyc_GHDB_1301_MONOMER_211 or MetaCyc_GHDB_1301_MONOMER_212 or MetaCyc_GHDB_1301_MONOMER_213 or MetaCyc_GHDB_1301_MONOMER_214 or MetaCyc_GHDB_1301_MONOMER_215 or MetaCyc_GHDB_1301_MONOMER_216 or MetaCyc_GHDB_1301_MONOMER_217 or MetaCyc_GHDB_1301_MONOMER_218 or MetaCyc_GHDB_1301_MONOMER_219 or MetaCyc_GHDB_1301_MONOMER_220 or MetaCyc_GHDB_1301_MONOMER_221 or MetaCyc_GHDB_1301_MONOMER_222 or MetaCyc_GHDB_1301_MONOMER_223 or MetaCyc_GHDB_1301_MONOMER_224 or MetaCyc_GHDB_1301_MONOMER_225 or MetaCyc_GHDB_1301_MONOMER_226 or MetaCyc_GHDB_1301_MONOMER_227 or MetaCyc_GHDB_1301_MONOMER_228 or MetaCyc_GHDB_1301_MONOMER_229 or MetaCyc_GHDB_1301_MONOMER_230 or MetaCyc_GHDB_1301_MONOMER_231 or MetaCyc_GHDB_1301_MONOMER_232 or MetaCyc_GHDB_1301_MONOMER_233 or MetaCyc_GHDB_1301_MONOMER_234 or MetaCyc_GHDB_1301_MONOMER_235 or MetaCyc_GHDB_1301_MONOMER_236 or MetaCyc_GHDB_1301_MONOMER_237 or MetaCyc_GHDB_1301_MONOMER_238 or MetaCyc_GHDB_1301_MONOMER_239 or MetaCyc_GHDB_1301_MONOMER_240 or MetaCyc_GHDB_1301_MONOMER_241 or MetaCyc_GHDB_1301_MONOMER_242 or MetaCyc_GHDB_1301_MONOMER_243 or MetaCyc_GHDB_1301_MONOMER_244 or MetaCyc_GHDB_1301_MONOMER_245 or MetaCyc_GHDB_1301_MONOMER_246 or MetaCyc_GHDB_1301_MONOMER_247 or MetaCyc_GHDB_1301_MONOMER_248 or MetaCyc_GHDB_1301_MONOMER_249 or MetaCyc_GHDB_1301_MONOMER_250 or MetaCyc_GHDB_1301_MONOMER_251 or MetaCyc_GHDB_1301_MONOMER_252 or MetaCyc_GHDB_1301_MONOMER_253 or MetaCyc_GHDB_1301_MONOMER_254 or MetaCyc_GHDB_1301_MONOMER_255 or MetaCyc_GHDB_1301_MONOMER_256 or MetaCyc_GHDB_1301_MONOMER_257 or MetaCyc_GHDB_1301_MONOMER_258 or MetaCyc_GHDB_1301_MONOMER_259 or MetaCyc_GHDB_1301_MONOMER_260 or MetaCyc_GHDB_1301_MONOMER_261 or MetaCyc_GHDB_1301_MONOMER_262 or MetaCyc_GHDB_1301_MONOMER_263 or MetaCyc_GHDB_1301_MONOMER_264 or MetaCyc_GHDB_1301_MONOMER_265 or MetaCyc_GHDB_1301_MONOMER_266 or MetaCyc_GHDB_1301_MONOMER_267 or MetaCyc_GHDB_1301_MONOMER_268 or MetaCyc_GHDB_1301_MONOMER_269 or MetaCyc_GHDB_1301_MONOMER_270 or MetaCyc_GHDB_1301_MONOMER_271 or MetaCyc_GHDB_1301_MONOMER_272 or MetaCyc_GHDB_1301_MONOMER_273 or MetaCyc_GHDB_1301_MONOMER_274 or MetaCyc_GHDB_1301_MONOMER_275 or MetaCyc_GHDB_1301_MONOMER_276 or MetaCyc_GHDB_1301_MONOMER_277 or MetaCyc_GHDB_1301_MONOMER_278 or MetaCyc_GHDB_1301_MONOMER_279 or MetaCyc_GHDB_1301_MONOMER_280 or MetaCyc_GHDB_1301_MONOMER_281 or MetaCyc_GHDB_1301_MONOMER_282 or MetaCyc_GHDB_1301_MONOMER_283 or MetaCyc_GHDB_1301_MONOMER_284 or MetaCyc_GHDB_1301_MONOMER_285 or MetaCyc_GHDB_1301_MONOMER_286 or MetaCyc_GHDB_1301_MONOMER_287 or MetaCyc_GHDB_1301_MONOMER_288 or MetaCyc_GHDB_1301_MONOMER_289 or MetaCyc_GHDB_1301_MONOMER_290 or MetaCyc_GHDB_1301_MONOMER_291 or MetaCyc_GHDB_1301_MONOMER_292 or MetaCyc_GHDB_1301_MONOMER_293 or MetaCyc_GHDB_1301_MONOMER_294 or MetaCyc_GHDB_1301_MONOMER_295 or MetaCyc_GHDB_1301_MONOMER_296 or MetaCyc_GHDB_1301_MONOMER_297 or MetaCyc_GHDB_1301_MONOMER_298 or MetaCyc_GHDB_1301_MONOMER_299 or MetaCyc_GHDB_1301_MONOMER_300 or MetaCyc_GHDB_1301_MONOMER_301 or MetaCyc_GHDB_1301_MONOMER_302 or MetaCyc_GHDB_1301_MONOMER_303 or MetaCyc_GHDB_1301_MONOMER_304 or MetaCyc_GHDB_1301_MONOMER_305 or MetaCyc_GHDB_1301_MONOMER_306 or MetaCyc_GHDB_1301_MONOMER_307 or MetaCyc_GHDB_1301_MONOMER_308 or MetaCyc_GHDB_1301_MONOMER_309 or MetaCyc_GHDB_1301_MONOMER_310 or MetaCyc_GHDB_1301_MONOMER_311 or MetaCyc_GHDB_1301_MONOMER_312 or MetaCyc_GHDB_1301_MONOMER_313 or MetaCyc_GHDB_1301_MONOMER_314 or MetaCyc_GHDB_1301_MONOMER_315 or MetaCyc_GHDB_1301_MONOMER_316 or MetaCyc_GHDB_1301_MONOMER_317 or MetaCyc_GHDB_1301_MONOMER_318 or MetaCyc_GHDB_1301_MONOMER_319 or MetaCyc_GHDB_1301_MONOMER_320 or MetaCyc_GHDB_1301_MONOMER_321 or MetaCyc_GHDB_1301_MONOMER_322 or MetaCyc_GHDB_1301_MONOMER_323 or MetaCyc_GHDB_1301_MONOMER_324 or MetaCyc_GHDB_1301_MONOMER_325 or MetaCyc_GHDB_1301_MONOMER_326 or MetaCyc_GHDB_1301_MONOMER_327 or MetaCyc_GHDB_1301_MONOMER_328 or MetaCyc_GHDB_1301_MONOMER_329 or MetaCyc_GHDB_1301_MONOMER_330 or MetaCyc_GHDB_1301_MONOMER_331 or MetaCyc_GHDB_1301_MONOMER_332 or MetaCyc_GHDB_1301_MONOMER_333 or MetaCyc_GHDB_1301_MONOMER_334 or MetaCyc_GHDB_1301_MONOMER_335 or MetaCyc_GHDB_1301_MONOMER_336 or MetaCyc_GHDB_1301_MONOMER_337 or MetaCyc_GHDB_1301_MONOMER_338 or MetaCyc_GHDB_1301_MONOMER_339 or MetaCyc_GHDB_1301_MONOMER_340 or MetaCyc_GHDB_1301_MONOMER_341 or MetaCyc_GHDB_1301_MONOMER_342 or MetaCyc_GHDB_1301_MONOMER_343 or MetaCyc_GHDB_1301_MONOMER_344 or MetaCyc_GHDB_1301_MONOMER_345 or MetaCyc_GHDB_1301_MONOMER_346 or MetaCyc_GHDB_1301_MONOMER_347 or MetaCyc_GHDB_1301_MONOMER_348 or MetaCyc_GHDB_1301_MONOMER_349 or MetaCyc_GHDB_1301_MONOMER_350 or MetaCyc_GHDB_1301_MONOMER_351 or MetaCyc_GHDB_1301_MONOMER_352 or MetaCyc_GHDB_1301_MONOMER_353 or MetaCyc_GHDB_1301_MONOMER_354 or MetaCyc_GHDB_1301_MONOMER_355 or MetaCyc_GHDB_1301_MONOMER_356 or MetaCyc_GHDB_1301_MONOMER_357 or MetaCyc_GHDB_1301_MONOMER_358 or MetaCyc_GHDB_1301_MONOMER_359 or MetaCyc_GHDB_1301_MONOMER_360 or MetaCyc_GHDB_1301_MONOMER_361 or MetaCyc_GHDB_1301_MONOMER_362 or MetaCyc_GHDB_1301_MONOMER_363 or MetaCyc_GHDB_1301_MONOMER_364 or MetaCyc_GHDB_1301_MONOMER_365 or MetaCyc_GHDB_1301_MONOMER_366 or MetaCyc_GHDB_1301_MONOMER_367 or MetaCyc_GHDB_1301_MONOMER_368 or MetaCyc_GHDB_1301_MONOMER_369 or MetaCyc_GHDB_1301_MONOMER_370 or MetaCyc_GHDB_1301_MONOMER_371 or MetaCyc_GHDB_1301_MONOMER_372 or MetaCyc_GHDB_1301_MONOMER_373 or MetaCyc_GHDB_1301_MONOMER_374 or MetaCyc_GHDB_1301_MONOMER_375 or MetaCyc_GHDB_1301_MONOMER_376 or MetaCyc_GHDB_1301_MONOMER_377 or MetaCyc_GHDB_1301_MONOMER_378 or MetaCyc_GHDB_1301_MONOMER_379 or MetaCyc_GHDB_1301_MONOMER_380 or MetaCyc_GHDB_1301_MONOMER_381 or MetaCyc_GHDB_1301_MONOMER_382 or MetaCyc_GHDB_1301_MONOMER_383 or MetaCyc_GHDB_1301_MONOMER_384 or MetaCyc_GHDB_1301_MONOMER_385 or MetaCyc_GHDB_1301_MONOMER_386 or MetaCyc_GHDB_1301_MONOMER_387 or MetaCyc_GHDB_1301_MONOMER_388 or MetaCyc_GHDB_1301_MONOMER_389 or MetaCyc_GHDB_1301_MONOMER_390 or MetaCyc_GHDB_1301_MONOMER_391 or MetaCyc_GHDB_1301_MONOMER_392 or MetaCyc_GHDB_1301_MONOMER_393 or MetaCyc_GHDB_1301_MONOMER_394 or MetaCyc_GHDB_1301_MONOMER_395 or MetaCyc_GHDB_1301_MONOMER_396 or MetaCyc_GHDB_1301_MONOMER_397 or MetaCyc_GHDB_1301_MONOMER_398 or MetaCyc_GHDB_1301_MONOMER_399 or MetaCyc_GHDB_1301_MONOMER_400 or MetaCyc_GHDB_1301_MONOMER_401 or MetaCyc_GHDB_1301_MONOMER_402 or MetaCyc_GHDB_1301_MONOMER_403 or MetaCyc_GHDB_1301_MONOMER_404 or MetaCyc_GHDB_1301_MONOMER_405 or MetaCyc_GHDB_1301_MONOMER_406 or MetaCyc_GHDB_1301_MONOMER_407 or MetaCyc_GHDB_1301_MONOMER_408 or MetaCyc_GHDB_1301_MONOMER_409 or MetaCyc_GHDB_1301_MONOMER_410 or MetaCyc_GHDB_1301_MONOMER_411 or MetaCyc_GHDB_1301_MONOMER_412 or MetaCyc_GHDB_1301_MONOMER_413 or MetaCyc_GHDB_1301_MONOMER_414 or MetaCyc_GHDB_1301_MONOMER_415 or MetaCyc_GHDB_1301_MONOMER_416 or MetaCyc_GHDB_1301_MONOMER_417 or MetaCyc_GHDB_1301_MONOMER_418 or MetaCyc_GHDB_1301_MONOMER_419 or MetaCyc_GHDB_1301_MONOMER_420 or MetaCyc_GHDB_1301_MONOMER_421 or MetaCyc_GHDB_1301_MONOMER_422 or MetaCyc_GHDB_1301_MONOMER_423 or MetaCyc_GHDB_1301_MONOMER_424 or MetaCyc_GHDB_1301_MONOMER_425 or MetaCyc_GHDB_1301_MONOMER_426 or MetaCyc_GHDB_1301_MONOMER_427 or MetaCyc_GHDB_1301_MONOMER_428 or MetaCyc_GHDB_1301_MONOMER_429 or MetaCyc_GHDB_1301_MONOMER_430 or MetaCyc_GHDB_1301_MONOMER_431 or MetaCyc_GHDB_1301_MONOMER_432 or MetaCyc_GHDB_1301_MONOMER_433 or MetaCyc_GHDB_1301_MONOMER_434 or MetaCyc_GHDB_1301_MONOMER_435 or MetaCyc_GHDB_1301_MONOMER_436 or MetaCyc_GHDB_1301_MONOMER_437 or MetaCyc_GHDB_1301_MONOMER_438 or MetaCyc_GHDB_1301_MONOMER_439 or MetaCyc_GHDB_1301_MONOMER_440 or MetaCyc_GHDB_1301_MONOMER_441 or MetaCyc_GHDB_1301_MONOMER_442 or MetaCyc_GHDB_1301_MONOMER_443 or MetaCyc_GHDB_1301_MONOMER_444 or MetaCyc_GHDB_1301_MONOMER_445 or MetaCyc_GHDB_1301_MONOMER_446 or MetaCyc_GHDB_1301_MONOMER_447 or MetaCyc_GHDB_1301_MONOMER_448 or MetaCyc_GHDB_1301_MONOMER_449 or MetaCyc_GHDB_1301_MONOMER_450 or MetaCyc_GHDB_1301_MONOMER_451 or MetaCyc_GHDB_1301_MONOMER_452 or MetaCyc_GHDB_1301_MONOMER_453 or MetaCyc_GHDB_1301_MONOMER_454 or MetaCyc_GHDB_1301_MONOMER_455 or MetaCyc_GHDB_1301_MONOMER_456 or MetaCyc_GHDB_1301_MONOMER_457 or MetaCyc_GHDB_1301_MONOMER_458 or MetaCyc_GHDB_1301_MONOMER_459 or MetaCyc_GHDB_1301_MONOMER_460 or MetaCyc_GHDB_1301_MONOMER_461 or MetaCyc_GHDB_1301_MONOMER_462 or MetaCyc_GHDB_1301_MONOMER_463 or MetaCyc_GHDB_1301_MONOMER_464 or MetaCyc_GHDB_1301_MONOMER_465 or MetaCyc_GHDB_1301_MONOMER_466 or MetaCyc_GHDB_1301_MONOMER_467 or MetaCyc_GHDB_1301_MONOMER_468 or MetaCyc_GHDB_1301_MONOMER_469 or MetaCyc_GHDB_1301_MONOMER_470 or MetaCyc_GHDB_1301_MONOMER_471 or MetaCyc_GHDB_1301_MONOMER_472 or MetaCyc_GHDB_1301_MONOMER_473 or MetaCyc_GHDB_1301_MONOMER_474 or MetaCyc_GHDB_1301_MONOMER_475 or MetaCyc_GHDB_1301_MONOMER_476 or MetaCyc_GHDB_1301_MONOMER_477 or MetaCyc_GHDB_1301_MONOMER_478 or MetaCyc_GHDB_1301_MONOMER_479 or MetaCyc_GHDB_1301_MONOMER_480 or MetaCyc_GHDB_1301_MONOMER_481 or MetaCyc_GHDB_1301_MONOMER_482 or MetaCyc_GHDB_1301_MONOMER_483 or MetaCyc_GHDB_1301_MONOMER_484 or MetaCyc_GHDB_1301_MONOMER_485 or MetaCyc_GHDB_1301_MONOMER_486 or MetaCyc_GHDB_1301_MONOMER_487 or MetaCyc_GHDB_1301_MONOMER_488 or MetaCyc_GHDB_1301_MONOMER_489 or MetaCyc_GHDB_1301_MONOMER_490 or MetaCyc_GHDB_1301_MONOMER_491 or MetaCyc_GHDB_1301_MONOMER_492 or MetaCyc_GHDB_1301_MONOMER_493 or MetaCyc_GHDB_1301_MONOMER_494 or MetaCyc_GHDB_1301_MONOMER_495 or MetaCyc_GHDB_1301_MONOMER_496 or MetaCyc_GHDB_1301_MONOMER_497 or MetaCyc_GHDB_1301_MONOMER_498 or MetaCyc_GHDB_1301_MONOMER_499 or MetaCyc_GHDB_1301_MONOMER_500 or MetaCyc_GHDB_1301_MONOMER_501 or MetaCyc_GHDB_1301_MONOMER_502 or MetaCyc_GHDB_1301_MONOMER_503 or MetaCyc_GHDB_1301_MONOMER_504 or MetaCyc_GHDB_1301_MONOMER_505 or MetaCyc_GHDB_1301_MONOMER_506 or MetaCyc_GHDB_1301_MONOMER_507 or MetaCyc_GHDB_1301_MONOMER_508 or MetaCyc_GHDB_1301_MONOMER_509 or MetaCyc_GHDB_1301_MONOMER_510 or MetaCyc_GHDB_1301_MONOMER_511 or MetaCyc_GHDB_1301_MONOMER_512 or MetaCyc_GHDB_1301_MONOMER_513 or MetaCyc_GHDB_1301_MONOMER_514 or MetaCyc_GHDB_1301_MONOMER_515 or MetaCyc_GHDB_1301_MONOMER_516 or MetaCyc_GHDB_1301_MONOMER_517 or MetaCyc_GHDB_1301_MONOMER_518 or MetaCyc_GHDB_1301_MONOMER_519 or MetaCyc_GHDB_1301_MONOMER_520 or MetaCyc_GHDB_1301_MONOMER_521 or MetaCyc_GHDB_1301_MONOMER_522 or MetaCyc_GHDB_1301_MONOMER_523 or MetaCyc_GHDB_1301_MONOMER_524 or MetaCyc_GHDB_1301_MONOMER_525 or MetaCyc_GHDB_1301_MONOMER_526 or MetaCyc_GHDB_1301_MONOMER_527 or MetaCyc_GHDB_1301_MONOMER_528 or MetaCyc_GHDB_1301_MONOMER_529 or MetaCyc_GHDB_1301_MONOMER_530 or MetaCyc_GHDB_1301_MONOMER_531 or MetaCyc_GHDB_1301_MONOMER_532 or MetaCyc_GHDB_1301_MONOMER_533 or MetaCyc_GHDB_1301_MONOMER_534 or MetaCyc_GHDB_1301_MONOMER_535 or MetaCyc_GHDB_1301_MONOMER_536 or MetaCyc_GHDB_1301_MONOMER_537 or MetaCyc_GHDB_1301_MONOMER_538 or MetaCyc_GHDB_1301_MONOMER_539 or MetaCyc_GHDB_1301_MONOMER_540 or MetaCyc_GHDB_1301_MONOMER_541 or MetaCyc_GHDB_1301_MONOMER_542 or MetaCyc_GHDB_1301_MONOMER_543 or MetaCyc_GHDB_1301_MONOMER_544 or MetaCyc_GHDB_1301_MONOMER_545 or MetaCyc_GHDB_1301_MONOMER_546 or MetaCyc_GHDB_1301_MONOMER_547 or MetaCyc_GHDB_1301_MONOMER_548 or MetaCyc_GHDB_1301_MONOMER_549 or MetaCyc_GHDB_1301_MONOMER_550 or MetaCyc_GHDB_1301_MONOMER_551 or MetaCyc_GHDB_1301_MONOMER_552 or MetaCyc_GHDB_1301_MONOMER_553 or MetaCyc_GHDB_1301_MONOMER_554 or MetaCyc_GHDB_1301_MONOMER_555 or MetaCyc_GHDB_1301_MONOMER_556 or MetaCyc_GHDB_1301_MONOMER_557 or MetaCyc_GHDB_1301_MONOMER_558 or MetaCyc_GHDB_1301_MONOMER_559 or MetaCyc_GHDB_1301_MONOMER_560 or MetaCyc_GHDB_1301_MONOMER_561 or MetaCyc_GHDB_1301_MONOMER_562 or MetaCyc_GHDB_1301_MONOMER_563 or MetaCyc_GHDB_1301_MONOMER_564 or MetaCyc_GHDB_1301_MONOMER_565 or MetaCyc_GHDB_1301_MONOMER_566 or MetaCyc_GHDB_1301_MONOMER_567 or MetaCyc_GHDB_1301_MONOMER_568 or MetaCyc_GHDB_1301_MONOMER_569 or MetaCyc_GHDB_1301_MONOMER_570 or MetaCyc_GHDB_1301_MONOMER_571 or MetaCyc_GHDB_1301_MONOMER_572 or MetaCyc_GHDB_1301_MONOMER_573 or MetaCyc_GHDB_1301_MONOMER_574 or MetaCyc_GHDB_1301_MONOMER_575 or MetaCyc_GHDB_1301_MONOMER_576 or MetaCyc_GHDB_1301_MONOMER_577 or MetaCyc_GHDB_1301_MONOMER_578 or MetaCyc_GHDB_1301_MONOMER_579 or MetaCyc_GHDB_1301_MONOMER_580 or MetaCyc_GHDB_1301_MONOMER_581 or MetaCyc_GHDB_1301_MONOMER_582 or MetaCyc_GHDB_1301_MONOMER_583 or MetaCyc_GHDB_1301_MONOMER_584 or MetaCyc_GHDB_1301_MONOMER_585 or MetaCyc_GHDB_1301_MONOMER_586 or MetaCyc_GHDB_1301_MONOMER_587 or MetaCyc_GHDB_1301_MONOMER_588 or MetaCyc_GHDB_1301_MONOMER_589 or MetaCyc_GHDB_1301_MONOMER_590 or MetaCyc_GHDB_1301_MONOMER_591 or MetaCyc_GHDB_1301_MONOMER_592 or MetaCyc_GHDB_1301_MONOMER_593 or MetaCyc_GHDB_1301_MONOMER_594 or MetaCyc_GHDB_1301_MONOMER_595 or MetaCyc_GHDB_1301_MONOMER_596 or MetaCyc_GHDB_1301_MONOMER_597 or MetaCyc_GHDB_1301_MONOMER_598 or MetaCyc_GHDB_1301_MONOMER_599 or MetaCyc_GHDB_1301_MONOMER_600 or MetaCyc_GHDB_1301_MONOMER_601 or MetaCyc_GHDB_1301_MONOMER_602 or MetaCyc_GHDB_1301_MONOMER_603 or MetaCyc_GHDB_1301_MONOMER_604 or MetaCyc_GHDB_1301_MONOMER_605 or MetaCyc_GHDB_1301_MONOMER_606 or MetaCyc_GHDB_1301_MONOMER_607 or MetaCyc_GHDB_1301_MONOMER_608 or MetaCyc_GHDB_1301_MONOMER_609 or MetaCyc_GHDB_1301_MONOMER_610 or MetaCyc_GHDB_1301_MONOMER_611 or MetaCyc_GHDB_1301_MONOMER_612 or MetaCyc_GHDB_1301_MONOMER_613 or MetaCyc_GHDB_1301_MONOMER_614 or MetaCyc_GHDB_1301_MONOMER_615 or MetaCyc_GHDB_1301_MONOMER_616 or MetaCyc_GHDB_1301_MONOMER_617 or MetaCyc_GHDB_1301_MONOMER_618 or MetaCyc_GHDB_1301_MONOMER_619 or MetaCyc_GHDB_1301_MONOMER_620 or MetaCyc_GHDB_1301_MONOMER_621 or MetaCyc_GHDB_1301_MONOMER_622 or MetaCyc_GHDB_1301_MONOMER_623 or MetaCyc_GHDB_1301_MONOMER_624 or MetaCyc_GHDB_1301_MONOMER_625 or MetaCyc_GHDB_1301_MONOMER_626 or MetaCyc_GHDB_1301_MONOMER_627 or MetaCyc_GHDB_1301_MONOMER_628 or MetaCyc_GHDB_1301_MONOMER_629 or MetaCyc_GHDB_1301_MONOMER_630 or MetaCyc_GHDB_1301_MONOMER_631 or MetaCyc_GHDB_1301_MONOMER_632 or MetaCyc_GHDB_1301_MONOMER_633 or MetaCyc_GHDB_1301_MONOMER_634 or MetaCyc_GHDB_1301_MONOMER_635 or MetaCyc_GHDB_1301_MONOMER_636 or MetaCyc_GHDB_1301_MONOMER_637 or MetaCyc_GHDB_1301_MONOMER_638 or MetaCyc_GHDB_1301_MONOMER_639 or MetaCyc_GHDB_1301_MONOMER_640 or MetaCyc_GHDB_1301_MONOMER_641 or MetaCyc_GHDB_1301_MONOMER_642 or MetaCyc_GHDB_1301_MONOMER_643 or MetaCyc_GHDB_1301_MONOMER_644 or MetaCyc_GHDB_1301_MONOMER_645 or MetaCyc_GHDB_1301_MONOMER_646 or MetaCyc_GHDB_1301_MONOMER_647 or MetaCyc_GHDB_1301_MONOMER_648 or MetaCyc_GHDB_1301_MONOMER_649 or MetaCyc_GHDB_1301_MONOMER_650 or MetaCyc_GHDB_1301_MONOMER_651 or MetaCyc_GHDB_1301_MONOMER_652 or MetaCyc_GHDB_1301_MONOMER_653 or MetaCyc_GHDB_1301_MONOMER_654 or MetaCyc_GHDB_1301_MONOMER_655 or MetaCyc_GHDB_1301_MONOMER_656 or MetaCyc_GHDB_1301_MONOMER_657 or MetaCyc_GHDB_1301_MONOMER_658 or MetaCyc_GHDB_1301_MONOMER_659 or MetaCyc_GHDB_1301_MONOMER_660 or MetaCyc_GHDB_1301_MONOMER_661 or MetaCyc_GHDB_1301_MONOMER_662 or MetaCyc_GHDB_1301_MONOMER_663 or MetaCyc_GHDB_1301_MONOMER_664 or MetaCyc_GHDB_1301_MONOMER_665 or MetaCyc_GHDB_1301_MONOMER_666 or MetaCyc_GHDB_1301_MONOMER_667 or MetaCyc_GHDB_1301_MONOMER_668 or MetaCyc_GHDB_1301_MONOMER_669 or MetaCyc_GHDB_1301_MONOMER_670 or MetaCyc_GHDB_1301_MONOMER_671 or MetaCyc_GHDB_1301_MONOMER_672 or MetaCyc_GHDB_1301_MONOMER_673 or MetaCyc_GHDB_1301_MONOMER_674 or MetaCyc_GHDB_1301_MONOMER_675 or MetaCyc_GHDB_1301_MONOMER_676 or MetaCyc_GHDB_1301_MONOMER_677 or MetaCyc_GHDB_1301_MONOMER_678 or MetaCyc_GHDB_1301_MONOMER_679 or MetaCyc_GHDB_1301_MONOMER_680 or MetaCyc_GHDB_1301_MONOMER_681 or MetaCyc_GHDB_1301_MONOMER_682 or MetaCyc_GHDB_1301_MONOMER_683 or MetaCyc_GHDB_1301_MONOMER_684 or MetaCyc_GHDB_1301_MONOMER_685 or MetaCyc_GHDB_1301_MONOMER_686 or MetaCyc_GHDB_1301_MONOMER_687 or MetaCyc_GHDB_1301_MONOMER_688 or MetaCyc_GHDB_1301_MONOMER_689 or MetaCyc_GHDB_1301_MONOMER_690 or MetaCyc_GHDB_1301_MONOMER_691 or MetaCyc_GHDB_1301_MONOMER_692 or MetaCyc_GHDB_1301_MONOMER_693 or MetaCyc_GHDB_1301_MONOMER_694 or MetaCyc_GHDB_1301_MONOMER_695 or MetaCyc_GHDB_1301_MONOMER_696 or MetaCyc_GHDB_1301_MONOMER_697